Carbon fixation in photosynthetic organisms - Sphingopyxis sp. OPL5
KEGG pathway spog00710
Organism: Sphingopyxis sp. OPL5 (Prokaryotes > Bacteria > Alphaproteobacteria > Sphingopyxis)
Projected from a reference pathway through KEGG orthologs, so not all of it need apply to this organism.
Only part of this genome's gene assignments is listed here.
Class: Metabolism > Energy metabolism

CAM (Crassulacean acid metabolism), dark (module M00168, complete in this genome)
Step 1: Phosphoenolpyruvate + CO2 => Oxaloacetate. Orthophosphate + Oxaloacetate <=> H2O + Phosphoenolpyruvate + CO2 (R00345, EC 4.1.1.31). Catalysed by phosphoenolpyruvate carboxylase: ppc (EEB18_011240).
Step 2: Oxaloacetate => (S)-Malate. (S)-Malate + NAD+ <=> Oxaloacetate + NADH + H+ (R00342, EC 1.1.1.37). Catalysed by malate dehydrogenase: mdh (EEB18_006735).

Further reactions
3-Phospho-D-glyceroyl phosphate => D-Glyceraldehyde 3-phosphate. D-Glyceraldehyde 3-phosphate + Orthophosphate + NAD+ <=> 3-Phospho-D-glyceroyl phosphate + NADH + H+ (R01061, EC 1.2.1.12). Catalysed by glyceraldehyde 3-phosphate dehydrogenase (phosphorylating): gap (EEB18_018145).
D-Fructose 1,6-bisphosphate => D-Fructose 6-phosphate. D-Fructose 1,6-bisphosphate + H2O <=> D-Fructose 6-phosphate + Orthophosphate (R00762, EC 3.1.3.11). Catalysed by fructose-1,6-bisphosphatase II / sedoheptulose-1,7-bisphosphatase: glpX (EEB18_009850).
D-Fructose 6-phosphate + D-Glyceraldehyde 3-phosphate <=> D-Erythrose 4-phosphate + D-Xylulose 5-phosphate (R01067, EC 2.2.1.1). Catalysed by transketolase: tkt (EEB18_018140).
D-Erythrose 4-phosphate + D-Fructose 6-phosphate => Sedoheptulose 7-phosphate + D-Glyceraldehyde 3-phosphate. Sedoheptulose 7-phosphate + D-Glyceraldehyde 3-phosphate <=> D-Erythrose 4-phosphate + D-Fructose 6-phosphate (R08575, EC 2.2.1.2). Catalysed by transaldolase: fsa (EEB18_006370).
Sedoheptulose 1,7-bisphosphate => Sedoheptulose 7-phosphate. Sedoheptulose 1,7-bisphosphate + H2O <=> Sedoheptulose 7-phosphate + Orthophosphate (R01845, EC 3.1.3.11, 3.1.3.37). Catalysed by fructose-1,6-bisphosphatase II / sedoheptulose-1,7-bisphosphatase: glpX.
Sedoheptulose 7-phosphate + D-Glyceraldehyde 3-phosphate <=> D-Ribose 5-phosphate + D-Xylulose 5-phosphate (R01641, EC 2.2.1.1). Catalysed by transketolase: tkt.
D-Ribose 5-phosphate <=> D-Ribulose 5-phosphate (R01056, EC 5.3.1.6). Catalysed by ribose 5-phosphate isomerase B: rpiB (EEB18_000700).
Pyruvate => Phosphoenolpyruvate. ATP + Pyruvate + Orthophosphate <=> AMP + Phosphoenolpyruvate + Diphosphate (R00206, EC 2.7.9.1). Catalysed by pyruvate, orthophosphate dikinase: EEB18_021645.

Modules complete in this genome
CAM (Crassulacean acid metabolism), dark (M00168)
CAM (Crassulacean acid metabolism), light (M00169)
